One subsystem of SRR9206150.asm1 (Gibbons-Lab/2021_microbiome_course_data), a genome-scale metabolic model of an organism or community that the file does not name: 15 reactions and 21 genes.
The model file names no subsystems; reactions are grouped by the subsystem or pathway that their identifiers have in BiGG, VMH, KEGG or MetaCyc, so a group may be only a fragment of its pathway.

1. Aspartate kinase, EC 2.7.2.4
   L-Aspartate + ATP <=> 4-Phospho-L-aspartate + ADP  (cytosol)
   Genes: k141_110_8 or k141_20_136

2. Aspartate-semialdehyde dehydrogenase, EC 1.2.1.11
   L-Aspartate 4-semialdehyde + NADP+ + Phosphate <=> 4-Phospho-L-aspartate + H+ + NADPH  (cytosol)
   Genes: k141_74_65

3. L-allo-threonine dehydrogenase, EC 1.1.1.381
   L-Allo-threonine + NADP+ <=> L-2-Amino-3-oxobutanoate + H+ + NADPH  (cytosol)
   Genes: k141_28_11

4. Homoserine dehydrogenase (NADPH), EC 1.1.1.3
   L-Homoserine + NADP+ <=> L-Aspartate 4-semialdehyde + H+ + NADPH  (cytosol)
   Genes: k141_110_8

5. Dihydrodipicolinate synthase
   L-Aspartate 4-semialdehyde + Pyruvate => 2,3-Dihydrodipicolinate + 2 H2O + H+  (cytosol)
   Genes: k141_116_121

6. Dihydrodipicolinate reductase (NADPH), EC 1.3.1.26
   2,3-Dihydrodipicolinate + H+ + NADPH => NADP+ + 2,3,4,5-Tetrahydrodipicolinate  (cytosol)
   Genes: k141_109_110

7. Tetrahydrodipicolinate succinylase, EC 2.3.1.117
   H2O + Succinyl-CoA + 2,3,4,5-Tetrahydrodipicolinate => CoA + N-Succinyl-2-L-amino-6-oxoheptanedioate  (cytosol)
   Genes: k141_1_18 or k141_20_47

8. Succinyldiaminopimelate transaminase, EC 2.6.1.17
   2-Oxoglutarate + N-Succinyl-LL-2,6-diaminoheptanedioate <=> L-Glutamate + N-Succinyl-2-L-amino-6-oxoheptanedioate  (cytosol)
   Genes: k141_109_43 or k141_1_123 or k141_29_101 or k141_82_62 or k141_90_262

9. Succinyl-diaminopimelate desuccinylase, EC 3.5.1.18
   H2O + N-Succinyl-LL-2,6-diaminoheptanedioate => LL-2,6-Diaminoheptanedioate + Succinate  (cytosol)
   Genes: k141_36_50

10. Diaminopimelate epimerase, EC 5.1.1.7
   LL-2,6-Diaminoheptanedioate <=> Meso-2,6-Diaminoheptanedioate  (cytosol)
   Genes: k141_43_12

11. Diaminopimelate decarboxylase, EC 4.1.1.20
   Meso-2,6-Diaminoheptanedioate + H+ => CO2 + L-Lysine  (cytosol)
   Genes: k141_20_137

12. Lysine decarboxylase, EC 4.1.1.18
   H+ + L-Lysine => 1,5-Diaminopentane + CO2  (cytosol)
   Genes: k141_60_45

13. L-allo-Threonine Aldolase
   L-Allo-threonine => Acetaldehyde + Glycine  (cytosol)
   Genes: k141_22_47 or k141_87_70

14. Threonine synthase, EC 4.2.3.1
   H2O + O-Phospho-L-homoserine => Phosphate + L-Threonine  (cytosol)
   Genes: k141_110_10

15. Threonine aldolase, EC 4.1.2.48, 4.1.2.5
   L-Threonine => Acetaldehyde + Glycine  (cytosol)
   Genes: k141_20_17 or k141_22_47 or k141_87_70

Genes: k141_74_65, k141_110_8, k141_20_136, k141_28_11, k141_20_137, k141_43_12, k141_109_110, k141_116_121, k141_60_45, k141_36_50, k141_109_43, k141_1_123, k141_29_101, k141_82_62, k141_90_262, k141_1_18, k141_20_47, k141_20_17, k141_22_47, k141_87_70, k141_110_10

Subsystem: Threonine and Lysine Metabolism